bin9.mdl (vicru93/Community-scale-metabolic-modelling-in-AD): Cell Envelope Biosynthesis
Organism: an organism or community that the file does not name
3 reactions and 2 genes.
The model file names no subsystems; reactions are grouped by the subsystem or pathway that their identifiers have in BiGG, VMH, KEGG or MetaCyc, so a group may be only a fragment of its pathway.

1. acyl-[acyl-carrier-protein] synthetase  (n-C16:1), EC 6.2.1.20
   ATP + ACP + hexadecenoate -> PPi + AMP + 2 H+ + Hexadecenoyl-ACP  (cytosol)
   Genes: bin9_IDBA_re-assembly_contigs.fa_assembly.RAST.CDS.2049_mRNA and bin9_IDBA_re-assembly_contigs.fa_assembly.RAST.CDS.2049

2. laurate-[acyl-carrier-protein] ligase, EC 6.2.1.20
   ATP + ddca + ACP -> PPi + AMP + H+ + Dodecanoyl-ACP  (cytosol)
   Genes: bin9_IDBA_re-assembly_contigs.fa_assembly.RAST.CDS.2049_mRNA and bin9_IDBA_re-assembly_contigs.fa_assembly.RAST.CDS.2049

3. acyl-[acyl-carrier-protein] synthetase  (n-C14:1), EC 6.2.1.20
   ATP + ACP + tetradecenoate -> PPi + AMP + 2 H+ + Tetradecenoyl-ACP  (cytosol)
   Genes: bin9_IDBA_re-assembly_contigs.fa_assembly.RAST.CDS.2049_mRNA and bin9_IDBA_re-assembly_contigs.fa_assembly.RAST.CDS.2049

Genes: bin9_IDBA_re-assembly_contigs.fa_assembly.RAST.CDS.2049_mRNA, bin9_IDBA_re-assembly_contigs.fa_assembly.RAST.CDS.2049